# Biosynthesis of amino acids - Nocardiopsis flavescens
KEGG pathway nfe01230
Organism: Nocardiopsis flavescens (Prokaryotes > Bacteria > Actinomycetota > Nocardiopsis)
Genes are placed on KEGG's reference pathway by orthology. The organism may not use every step.
Only part of this genome's gene assignments is listed here.
Class: Pathway map

This map presents a modular architecture of the biosynthesis pathways of twenty amino acids, which may be viewed as consisting of the core part and its extensions. The core part is the KEGG module for conversion of three-carbon compounds from glyceraldehyde-3P to pyruvate, together with the pathways around serine and glycine. This KEGG module is the most conserved one in the KEGG MODULE database and is found in almost all the completely sequenced genomes. The extensions are the pathways containing the reaction modules RM001, RM033, RM032, and RM002 for biosynthesis of branched-chain amino acids (left) and basic amino acids (bottom), and the pathways for biosynthesis of histidine and aromatic amino acids (top right). It is interesting to note that the so-called essential amino acids that cannot be synthesized in human and other organisms generally appear in these extensions. Furthermore, the bottom extension of basic amino acids appears to be most divergent containing multiple pathways for lysine biosynthesis and multiple gene sets for arginine biosynthesis.

## Serine biosynthesis, glycerate-3P => serine (module M00020, partly present)
(1) 3-Phospho-D-glycerate <=> 3-Phosphonooxypyruvate. Reaction R01513.
(2) 3-Phosphonooxypyruvate <=> O-Phospho-L-serine. O-Phospho-L-serine + 2-Oxoglutarate <=> 3-Phosphonooxypyruvate + L-Glutamate (R04173, EC 2.6.1.52). Catalysed by phosphoserine aminotransferase: HUT17_03850.
(3) O-Phospho-L-serine => L-Serine. O-Phospho-L-serine + H2O <=> L-Serine + Orthophosphate (R00582, EC 3.1.3.3). Catalysed by phosphoserine phosphatase: serB (HUT17_01000).

## Further reactions
  L-Glutamate => N-Acetyl-L-glutamate. Acetyl-CoA + L-Glutamate <=> CoA + N-Acetyl-L-glutamate (R00259, EC 2.3.1.1). Catalysed by glutamate N-acetyltransferase / amino-acid N-acetyltransferase: argJ (HUT17_03600).
  3-Phospho-D-glycerate <=> 2-Phospho-D-glycerate. 2-Phospho-D-glycerate <=> 3-Phospho-D-glycerate (R01518, EC 5.4.2.11). Catalysed by 2,3-bisphosphoglycerate-dependent phosphoglycerate mutase: HUT17_03055.
  N-Acetylornithine => L-Ornithine. N-Acetylornithine + L-Glutamate <=> L-Ornithine + N-Acetyl-L-glutamate (R02282, EC 2.3.1.35). Catalysed by glutamate N-acetyltransferase / amino-acid N-acetyltransferase: argJ.
  O-Phospho-L-homoserine => L-Threonine. O-Phospho-L-homoserine + H2O <=> L-Threonine + Orthophosphate (R01466, EC 4.2.3.1). Catalysed by threonine synthase: HUT17_03645.
  Prephenate => Phenylpyruvate. Prephenate <=> Phenylpyruvate + H2O + CO2 (R01373, EC 4.2.1.51). Catalysed by prephenate dehydratase: pheA (HUT17_00545).
  L-Arogenate => L-Phenylalanine. L-Arogenate <=> L-Phenylalanine + H2O + CO2 (R00691, EC 4.2.1.51). Catalysed by prephenate dehydratase: pheA.
  5-Phospho-alpha-D-ribose 1-diphosphate => 1-(5-Phospho-D-ribosyl)-ATP. 1-(5-Phospho-D-ribosyl)-ATP + Diphosphate <=> ATP + 5-Phospho-alpha-D-ribose 1-diphosphate (R01071, EC 2.4.2.17). Catalysed by ATP phosphoribosyltransferase: HUT17_01335.
  1-(5-Phospho-D-ribosyl)-ATP => Phosphoribosyl-AMP. 1-(5-Phospho-D-ribosyl)-ATP + H2O <=> Phosphoribosyl-AMP + Diphosphate (R04035, EC 3.6.1.31). Catalysed by phosphoribosyl-ATP pyrophosphohydrolase: HUT17_01330.
